One subsystem of Lactobacillus gasseri 224-1 (Tjmoutinho/Lactobacillus), a genome-scale metabolic model of Lactobacillus gasseri: 6 reactions and 3 genes.
The model file names no subsystems; reactions are grouped by the subsystem or pathway that their identifiers have in BiGG, VMH, KEGG or MetaCyc, so a group may be only a fragment of its pathway.

reaction | equation | compartment | EC | gene rule | PMID
L-glutamate 5-semialdehyde dehydratase (spontaneous) | L-Glutamate5-semialdehyde → H2O + H+ + 1-Pyrroline-5-carboxylate | cytosol | - | - | -
gamma-glutamyl-gamma aminobutyric acid dehydrogenase | H2O + NADP + gamma-glutamyl-gamma-butyraldehyde → NADPH + 2 H+ + gamma-Glutamyl-GABA | cytosol | 1.2.1.- | 679196_._3_._peg_._1158 | -
N2-Acetyl-L-ornithine amidohydrolase | H2O + N-Acetylornithine ⇌ Acetate + Ornithine | cytosol | 3.5.1.14, 3.5.1.16 | 679196_._3_._peg_._393 | -
L-ornithine carboxy-lyase (putrescine-forming) | Ornithine + H+ → CO2 + Putrescine | cytosol | 4.1.1.17 | 679196_._3_._peg_._96 | -
4-aminobutanal:NAD+ 1-oxidoreductase | H2O + NAD + 4-Aminobutanal → NADH + 2 H+ + GABA | cytosol | 1.2.1.-, 1.2.1.19, 1.2.1.3 | 679196_._3_._peg_._1158 | -
rxn05126 | H2O + NAD + gamma-glutamyl-gamma-butyraldehyde → NADH + 2 H+ + gamma-Glutamyl-GABA | cytosol | 1.2.1.- | 679196_._3_._peg_._1158 | -

Subsystem: Arginine and proline metabolism